One subsystem of 34062.31 (emmamglass/Bacterial_Pathogens_GENRE_Database), a genome-scale metabolic model of Faucicola osloensis: 42 reactions and 20 genes.
The model file names no subsystems; reactions are grouped by the subsystem or pathway that their identifiers have in BiGG, VMH, KEGG or MetaCyc, so a group may be only a fragment of its pathway.
Gene identifiers with a prefix, such as reu:Reut_B4758, appear to be sequence matches in KEGG and can belong to other species.

1. Acyl-Coenzyme A Ligase, EC 6.2.1.3
   Palmitate + ATP + CoA => Palmitoyl-CoA + PPi + AMP + H+  (cytosol)
   Genes: reu:Reut_B4758 or mos:AXE82_05290 or bgm:CAL15_20670 or mos:AXE82_05285 or axo:NH44784_061151

2. ACCOACr, EC 6.4.1.2
   ATP + Acetyl-CoA + H2CO3 => Malonyl-CoA + ADP + Phosphate + H+  (cytosol)
   Genes: mos:AXE82_09525 or mos:AXE82_01020 or mos:AXE82_05135 or mos:AXE82_01025 or pali:A3K91_1268 or pfl:PFL_0672 or mboi:DQF64_07635

3. FabD, EC 2.3.1.39, 2.3.1.85, 2.3.1.86
   H+ + Malonyl-CoA + ACP <=> Malonyl-acyl-carrierprotein- + CoA  (cytosol)
   Genes: mos:AXE82_05245

4. 3-oxo-hexanoyl-[acyl-carrier protein] synthase, EC 2.3.1.179, 2.3.1.180, 2.3.1.41
   Butyryl-ACP + Malonyl-acyl-carrierprotein- <=> CO2 + 3-Oxohexanoyl-[acp] + ACP  (cytosol)
   Genes: mos:AXE82_03665

5. 3-Hydroxyhexanoyl-[Acyl-Carrier Protein] Reductase, EC 1.1.1.100, 2.3.1.85, 2.3.1.86
   NADP + D-3-Hydroxyhexanoyl-[acp] <=> 3-Oxohexanoyl-[acp] + NADPH  (cytosol)
   Genes: mos:AXE82_02000 or abc:ACICU_01943 or mos:AXE82_05240

6. 3-oxoacyl-[acyl-carrier-protein] synthase, EC 2.3.1.179, 2.3.1.180, 2.3.1.41
   Myristoyl-ACP + Malonyl-acyl-carrierprotein- <=> CO2 + 3-oxohexadecanoyl-acp + ACP  (cytosol)
   Genes: mos:AXE82_03665

7. (3R)-3-Hydroxypalmitoyl-[acyl-carrier-protein]:NADP+ oxidoreductase, EC 1.1.1.100, 2.3.1.85, 2.3.1.86
   NADP + 2 H+ + R-3-hydroxypalmitoyl-acyl-carrierprotein- <=> 3-oxohexadecanoyl-acp + NADPH  (cytosol)
   Genes: mos:AXE82_02000 or abc:ACICU_01943 or mos:AXE82_05240

8. 3-oxo-decanoyl-[acyl-carrier protein] synthase, EC 2.3.1.179, 2.3.1.180, 2.3.1.41
   Octanoyl-ACP + Malonyl-acyl-carrierprotein- <=> CO2 + 3-oxodecanoyl-acp + ACP  (cytosol)
   Genes: mos:AXE82_03665

9. (3R)-3-Hydroxydecanoyl-[acyl-carrier-protein]:NADP+ oxidoreductase, EC 1.1.1.100, 2.3.1.85, 2.3.1.86
   NADP + (R)-3-Hydroxydecanoyl-[acyl-carrier protein] <=> 3-oxodecanoyl-acp + NADPH + H+  (cytosol)
   Genes: mos:AXE82_02000 or abc:ACICU_01943 or mos:AXE82_05240

10. Beta-Ketoacyl-Acp Synthetase, EC 2.3.1.179, 2.3.1.180, 2.3.1.41
   Dodecanoyl-ACP + Malonyl-acyl-carrierprotein- <=> CO2 + 3-oxotetradecanoyl-acp + ACP  (cytosol)
   Genes: mos:AXE82_03665

11. 3-Oxo-Meristoyl-[Acyl-Carrier Protein] Reductase, EC 1.1.1.100, 2.3.1.85, 2.3.1.86
   NADP + HMA <=> 3-oxotetradecanoyl-acp + NADPH  (cytosol)
   Genes: mos:AXE82_02000 or abc:ACICU_01943 or mos:AXE82_05240

12. 3-oxo-octanoyl-[acyl-carrier protein] synthase, EC 2.3.1.179, 2.3.1.180, 2.3.1.41
   H+ + Hexanoyl-ACP + Malonyl-acyl-carrierprotein- <=> CO2 + 3-oxooctanoyl-acp + ACP  (cytosol)
   Genes: mos:AXE82_03665

13. (3R)-3-Hydroxyoctanoyl-[acyl-carrier-protein]:NADP+ oxidoreductase, EC 1.1.1.100, 2.3.1.85, 2.3.1.86
   NADP + (R)-3-Hydroxyoctanoyl-[acyl-carrier protein] <=> 3-oxooctanoyl-acp + NADPH + H+  (cytosol)
   Genes: mos:AXE82_02000 or abc:ACICU_01943 or mos:AXE82_05240

14. Acetoacetyl-[Acyl-Carrier Protein] Synthase, EC 2.3.1.179, 2.3.1.180, 2.3.1.41
   Acetyl-ACP + Malonyl-acyl-carrierprotein- <=> CO2 + Acetoacetyl-ACP + ACP  (cytosol)
   Genes: mos:AXE82_03665

15. (3R)-3-Hydroxybutanoyl-[acyl-carrier protein]:NADP+ oxidoreductase, EC 1.1.1.100, 2.3.1.85, 2.3.1.86
   NADP + (R)-3-Hydroxybutanoyl-[acyl-carrier protein] <=> Acetoacetyl-ACP + NADPH  (cytosol)
   Genes: mos:AXE82_02000 or abc:ACICU_01943 or mos:AXE82_05240

16. 3-oxo-dodecanoyl-[acyl-carrier protein] synthase, EC 2.3.1.179, 2.3.1.180, 2.3.1.41
   Decanoyl-ACP + Malonyl-acyl-carrierprotein- <=> CO2 + 3-oxododecanoyl-acp + ACP  (cytosol)
   Genes: mos:AXE82_03665

17. 3-Oxo-Dodecanoyl-[Acyl-Carrier Protein] Reductase, EC 1.1.1.100, 2.3.1.85, 2.3.1.86
   NADP + D-3-Hydroxydodecanoyl-[acp] <=> 3-oxododecanoyl-acp + NADPH  (cytosol)
   Genes: mos:AXE82_02000 or abc:ACICU_01943 or mos:AXE82_05240

18. 3-Oxoacyl-[Acyl-Carrier-Protein] Synthase Homolog, EC 2.3.1.-, 2.3.1.179, 2.3.1.41
   H+ + hexadecanoyl-acp + Malonyl-acyl-carrierprotein- <=> CO2 + ACP + 3-Oxostearoyl-[acp]  (cytosol)
   Genes: mos:AXE82_03665

19. 3-oxoacyl-[acyl-carrier-protein] reductase, EC 1.1.1.100
   3-Oxostearoyl-[acp] + NADPH + H+ <=> NADP + 3-Hydroxystearoyl-[acp]  (cytosol)
   Genes: mos:AXE82_02000 or abc:ACICU_01943 or mos:AXE82_05240

20. 3-Hydroxyacyl-Thioester Dehydratase, EC 4.2.1.-
   3-Hydroxystearoyl-[acp] <=> H2O + (2E)-Octadecenoyl-[acp]  (cytosol)
   Genes: mos:AXE82_00695

21. Trans-Octadec-2-Enoyl-[Acyl-Carrier-Protein] Reductase, EC 1.3.1.-, 1.3.1.9
   Stearoyl-[acyl-carrier protein] + NAD <=> (2E)-Octadecenoyl-[acp] + NADH + H+  (cytosol)
   Genes: mos:AXE82_01630

22. C-acyltransferase(decarboxylating, oxoacyl- and enoyl-reducing), EC 1.3.1.9, 2.3.1.86
   Myristoyl-ACP + NAD <=> (2E)-Tetradecenoyl-[acp] + NADH + 2 H+  (cytosol)
   Genes: mos:AXE82_01630

23. C-acyltransferase(decarboxylating, oxoacyl- and enoyl-reducing and, EC 1.3.1.10, 2.3.1.85
   NADP + Myristoyl-ACP <=> NADPH + 2 H+ + (2E)-Tetradecenoyl-[acp]  (cytosol)
   Genes: mos:AXE82_01630 or lcj:NCTC11976_02509

24. Fatty-Acid Synthase, EC 2.3.1.85, 2.3.1.86, 4.2.1.59
   HMA <=> H2O + (2E)-Tetradecenoyl-[acp]  (cytosol)
   Genes: mos:AXE82_00695

25. Fatty-Acid Synthase, EC 2.3.1.85, 2.3.1.86, 4.2.1.58
   (R)-3-Hydroxyoctanoyl-[acyl-carrier protein] <=> H2O + (2E)-Octenoyl-[acp]  (cytosol)
   Genes: mos:AXE82_00695

26. Enoyl-[Acyl-Carrier-Protein] Reductase (Nadph) (N-C8:0), EC 1.3.1.10, 1.3.1.39, 2.3.1.85
   (2E)-Octenoyl-[acp] + NADPH + H+ <=> Octanoyl-ACP + NADP  (cytosol)
   Genes: mos:AXE82_01630 or lcj:NCTC11976_02509

27. Trans Oct-2-Enoyl-[Acp] Reductase, EC 1.3.1.9, 2.3.1.86
   NAD + Octanoyl-ACP <=> NADH + H+ + (2E)-Octenoyl-[acp]  (cytosol)
   Genes: mos:AXE82_01630

28. Fatty-Acid Synthase, EC 2.3.1.85, 2.3.1.86, 4.2.1.58
   D-3-Hydroxyhexanoyl-[acp] <=> H2O + (2E)-Hexenoyl-[acp]  (cytosol)
   Genes: mos:AXE82_00695

29. Enoyl-[Acyl-Carrier-Protein] Reductase (Nadph) (N-C6:0), EC 1.3.1.10, 1.3.1.39, 2.3.1.85
   (2E)-Hexenoyl-[acp] + NADPH + H+ <=> Hexanoyl-ACP + NADP  (cytosol)
   Genes: mos:AXE82_01630 or lcj:NCTC11976_02509

30. Trans Hex-2-Enoyl-[Acp]-Reductase, EC 1.3.1.9, 2.3.1.86
   NAD + Hexanoyl-ACP <=> NADH + H+ + (2E)-Hexenoyl-[acp]  (cytosol)
   Genes: mos:AXE82_01630

31. Fatty-Acid Synthase, EC 2.3.1.85, 2.3.1.86, 4.2.1.58
   (R)-3-Hydroxydecanoyl-[acyl-carrier protein] <=> H2O + H+ + (2E)-Decenoyl-[acp]  (cytosol)
   Genes: mos:AXE82_00695

32. 2enoyl-acp reductase (c10:0), EC 1.3.1.9, 2.3.1.86
   Decanoyl-ACP + NAD <=> (2E)-Decenoyl-[acp] + NADH + 2 H+  (cytosol)
   Genes: mos:AXE82_01630

33. Enoyl-[Acyl-Carrier-Protein] Reductase (Nadph) (N-C10:0), EC 1.3.1.10, 2.3.1.85
   NADPH + 2 H+ + (2E)-Decenoyl-[acp] <=> NADP + Decanoyl-ACP  (cytosol)
   Genes: mos:AXE82_01630 or lcj:NCTC11976_02509

34. Crotonoyl-[Acyl-Carrier-Protein] Hydratase, EC 4.2.1.58
   (R)-3-Hydroxybutanoyl-[acyl-carrier protein] <=> H2O + But-2-enoyl-[acyl-carrier protein]  (cytosol)
   Genes: mos:AXE82_00695

35. 2enoyl-acp reductase (c4:0), EC 1.3.1.9, 2.3.1.86
   Butyryl-ACP + NAD <=> But-2-enoyl-[acyl-carrier protein] + NADH + 2 H+  (cytosol)
   Genes: mos:AXE82_01630

36. Enoyl-[Acyl-Carrier-Protein] Reductase (Nadph) (N-C4:0), EC 1.3.1.10
   NADPH + 2 H+ + But-2-enoyl-[acyl-carrier protein] <=> NADP + Butyryl-ACP  (cytosol)
   Genes: mos:AXE82_01630 or lcj:NCTC11976_02509

37. Fatty-Acid Synthase, EC 2.3.1.85, 2.3.1.86, 4.2.1.58
   D-3-Hydroxydodecanoyl-[acp] <=> H2O + (2E)-Dodecenoyl-[acp]  (cytosol)
   Genes: mos:AXE82_00695

38. Trans Dodec-2-Enoyl-[Acp] Reductase, EC 1.3.1.9, 2.3.1.86
   Dodecanoyl-ACP + NAD <=> (2E)-Dodecenoyl-[acp] + NADH + 2 H+  (cytosol)
   Genes: mos:AXE82_01630

39. Enoyl-[Acyl-Carrier-Protein] Reductase (Nadph) (N-C12:0), EC 1.3.1.10, 1.3.1.39, 2.3.1.85
   NADPH + 2 H+ + (2E)-Dodecenoyl-[acp] <=> NADP + Dodecanoyl-ACP  (cytosol)
   Genes: mos:AXE82_01630 or lcj:NCTC11976_02509

40. Fatty-Acid Synthase, EC 2.3.1.85, 2.3.1.86, 4.2.1.61
   R-3-hydroxypalmitoyl-acyl-carrierprotein- + 2 H+ <=> H2O + (2E)-Hexadecenoyl-[acp]  (cytosol)
   Genes: mos:AXE82_00695

41. Hexadecanoyl-[Acyl-Carrier Protein:Malonyl-Coa, EC 1.3.1.10, 2.3.1.85
   (2E)-Hexadecenoyl-[acp] + NADPH + H+ <=> hexadecanoyl-acp + NADP  (cytosol)
   Genes: mos:AXE82_01630 or lcj:NCTC11976_02509

42. 2enoyl-acp reductase (c16:0), EC 1.3.1.9, 2.3.1.86
   NAD + hexadecanoyl-acp <=> NADH + H+ + (2E)-Hexadecenoyl-[acp]  (cytosol)
   Genes: mos:AXE82_01630

Subsystem: Fatty acid biosynthesis